Carbon metabolism - Glossina fuscipes (tsetse fly)
KEGG pathway gfs01200
Organism: Glossina fuscipes (tsetse fly) (Eukaryotes > Animals > Insects > Diptera)
The steps and any description are KEGG's general ones. This genome's genes are matched to them by orthology.
Class: Pathway map

Carbon metabolism is the most basic aspect of life. This map presents an overall view of central carbon metabolism, where the number of carbons is shown for each compound denoted by a circle, excluding a cofactor (CoA, CoM, THF, or THMPT) that is replaced by an asterisk. The map contains carbon utilization pathways of glycolysis (map00010), pentose phosphate pathway (map00030), and citrate cycle (map00020), and six known carbon fixation pathways (map00710 and map00720) as well as some pathways of methane metabolism (map00680). The six carbon fixation pathways are: (1) reductive pentose phosphate cycle (Calvin cycle) in plants and cyanobacteria that perform oxygenic photosynthesis, (2) reductive citrate cycle in photosynthetic green sulfur bacteria and some chemolithoautotrophs, (3) 3-hydroxypropionate bi-cycle in photosynthetic green nonsulfur bacteria, two variants of 4-hydroxybutyrate pathways in Crenarchaeota called (4) hydroxypropionate-hydroxybutyrate cycle and (5) dicarboxylate-hydroxybutyrate cycle, and (6) reductive acetyl-CoA pathway in methanogenic bacteria.

Pentose phosphate pathway (Pentose phosphate cycle) (module M00004, complete in this genome)
1) beta-D-Glucose 6-phosphate => D-Glucono-1,5-lactone 6-phosphate. beta-D-Glucose 6-phosphate + NADP+ <=> D-Glucono-1,5-lactone 6-phosphate + NADPH + H+ (R02736, EC 1.1.1.363, 1.1.1.49). Catalysed by glucose-6-phosphate 1-dehydrogenase: Zw (119637253). Alternatively: beta-D-Glucose 6-phosphate + NAD+ <=> D-Glucono-1,5-lactone 6-phosphate + NADH + H+ (R10907, EC 1.1.1.363). Catalysed by glucose-6-phosphate 1-dehydrogenase: Zw.
2) D-Glucono-1,5-lactone 6-phosphate => 6-Phospho-D-gluconate. D-Glucono-1,5-lactone 6-phosphate + H2O <=> 6-Phospho-D-gluconate (R02035, EC 3.1.1.31). Catalysed by 6-phosphogluconolactonase: 119636477.
3) 6-Phospho-D-gluconate => D-Ribulose 5-phosphate. 6-Phospho-D-gluconate + NADP+ <=> D-Ribulose 5-phosphate + CO2 + NADPH + H+ (R01528, EC 1.1.1.44). Catalysed by 6-phosphogluconate dehydrogenase: Pgd (119634129). Alternatively: 6-Phospho-D-gluconate + NAD+ <=> D-Ribulose 5-phosphate + CO2 + NADH + H+ (R10221, EC 1.1.1.343). Catalysed by 6-phosphogluconate dehydrogenase: Pgd.
4) D-Ribulose 5-phosphate <=> D-Xylulose 5-phosphate (R01529, EC 5.1.3.1). Catalysed by ribulose-phosphate 3-epimerase: Rpe (119640293).
5) From the product of step 3: D-Ribulose 5-phosphate <=> D-Ribose 5-phosphate. D-Ribose 5-phosphate <=> D-Ribulose 5-phosphate (R01056, EC 5.3.1.6). Catalysed by ribose 5-phosphate isomerase A: Rpi (119636470).
6) D-Ribose 5-phosphate + D-Xylulose 5-phosphate <=> Sedoheptulose 7-phosphate + D-Glyceraldehyde 3-phosphate. Sedoheptulose 7-phosphate + D-Glyceraldehyde 3-phosphate <=> D-Ribose 5-phosphate + D-Xylulose 5-phosphate (R01641, EC 2.2.1.1). Catalysed by transketolase: 119639876, 119640023.
7) Sedoheptulose 7-phosphate + D-Glyceraldehyde 3-phosphate <=> D-Erythrose 4-phosphate + D-Fructose 6-phosphate (R08575, EC 2.2.1.2). Catalysed by transaldolase: Taldo (119635574).
8) D-Erythrose 4-phosphate + D-Xylulose 5-phosphate <=> D-Fructose 6-phosphate + D-Glyceraldehyde 3-phosphate. D-Fructose 6-phosphate + D-Glyceraldehyde 3-phosphate <=> D-Erythrose 4-phosphate + D-Xylulose 5-phosphate (R01067, EC 2.2.1.1). Catalysed by transketolase: 119639876, 119640023.
9) D-Fructose 6-phosphate <=> alpha-D-Glucose 6-phosphate. alpha-D-Glucose 6-phosphate <=> D-Fructose 6-phosphate (R13199, EC 5.3.1.9). Catalysed by glucose-6-phosphate isomerase: Pgi (119635567).
10) alpha-D-Glucose 6-phosphate <=> beta-D-Glucose 6-phosphate (R02739, EC 5.3.1.9). Catalysed by glucose-6-phosphate isomerase: Pgi.

Glycolysis (Embden-Meyerhof pathway), glucose => pyruvate (module M00001, complete in this genome)
1) alpha-D-Glucose => alpha-D-Glucose 6-phosphate. ATP + alpha-D-Glucose <=> ADP + alpha-D-Glucose 6-phosphate (R01786, EC 2.7.1.1). Catalysed by hexokinase: Hex-A (119637376), 119638342, 119638343, 119638344, 119638345, 119638346, 119638347. Alternatively: alpha-D-Glucose + ADP <=> alpha-D-Glucose 6-phosphate + AMP (R09085, EC 2.7.1.147). Catalysed by ADP-dependent glucokinase: 119631673.
2) alpha-D-Glucose 6-phosphate <=> D-Fructose 6-phosphate. Reaction R13199 (Pgi), as in step 9 of module M00004.
3) D-Fructose 6-phosphate => D-Fructose 1,6-bisphosphate. ATP + D-Fructose 6-phosphate <=> ADP + D-Fructose 1,6-bisphosphate (R00756, EC 2.7.1.11). Catalysed by 6-phosphofructokinase 1: Pfk (119636155).
4) D-Fructose 1,6-bisphosphate <=> Glycerone phosphate + D-Glyceraldehyde 3-phosphate (R01068, EC 4.1.2.13). Catalysed by fructose-bisphosphate aldolase, class I: Ald1 (119638355).
5) Glycerone phosphate <=> D-Glyceraldehyde 3-phosphate. D-Glyceraldehyde 3-phosphate <=> Glycerone phosphate (R01015, EC 5.3.1.1). Catalysed by triosephosphate isomerase (TIM): 119634356, Tpi (119640802).
6) D-Glyceraldehyde 3-phosphate <=> 3-Phospho-D-glyceroyl phosphate. D-Glyceraldehyde 3-phosphate + Orthophosphate + NAD+ <=> 3-Phospho-D-glyceroyl phosphate + NADH + H+ (R01061, EC 1.2.1.12). Catalysed by glyceraldehyde 3-phosphate dehydrogenase (phosphorylating): 119639885, Gapdh2 (119640611).
7) 3-Phospho-D-glyceroyl phosphate <=> 3-Phospho-D-glycerate. ATP + 3-Phospho-D-glycerate <=> ADP + 3-Phospho-D-glyceroyl phosphate (R01512, EC 2.7.2.3). Catalysed by phosphoglycerate kinase: 119632896, 119635367, 119635454.
8) 3-Phospho-D-glycerate <=> 2-Phospho-D-glycerate. 2-Phospho-D-glycerate <=> 3-Phospho-D-glycerate (R01518, EC 5.4.2.11). Catalysed by 2,3-bisphosphoglycerate-dependent phosphoglycerate mutase: 119634947, 119640881.
9) 2-Phospho-D-glycerate <=> Phosphoenolpyruvate. 2-Phospho-D-glycerate <=> Phosphoenolpyruvate + H2O (R00658, EC 4.2.1.11). Catalysed by enolase 1/2/3: Eno (119634103).
10) Phosphoenolpyruvate => Pyruvate. ATP + Pyruvate <=> ADP + Phosphoenolpyruvate (R00200, EC 2.7.1.40). Catalysed by pyruvate kinase: 119632032, 119632860, 119634958, 119634959.

Citrate cycle (TCA cycle, Krebs cycle) (module M00009, complete in this genome)
1) Acetyl-CoA + Oxaloacetate <=> Citrate. Citrate + CoA <=> Acetyl-CoA + H2O + Oxaloacetate (R00351, EC 2.3.3.1). Catalysed by citrate synthase: 119634500, 119635962, 119637459, 119641719.
2) Citrate => Isocitrate. Citrate <=> cis-Aconitate + H2O (R01325, EC 4.2.1.3). Catalysed by aconitate hydratase: mAcon1 (119633413), 119638870. Then: Isocitrate <=> cis-Aconitate + H2O (R01900, EC 4.2.1.3). Catalysed by aconitate hydratase: mAcon1, 119638870. Alternatively: Citrate <=> Isocitrate (R01324, EC 4.2.1.3). Catalysed by aconitate hydratase: mAcon1, 119638870.
3) Isocitrate => 2-Oxoglutarate. Isocitrate + NADP+ <=> Oxalosuccinate + NADPH + H+ (R01899, EC 1.1.1.42). Catalysed by isocitrate dehydrogenase: Idh (119632486), 119633076. Then: Oxalosuccinate <=> 2-Oxoglutarate + CO2 (R00268, EC 1.1.1.42). Catalysed by isocitrate dehydrogenase: Idh, 119633076. Alternatively: Isocitrate + NADP+ <=> 2-Oxoglutarate + CO2 + NADPH + H+ (R00267, EC 1.1.1.42). Catalysed by isocitrate dehydrogenase: Idh, 119633076. Alternatively: Isocitrate + NAD+ <=> 2-Oxoglutarate + CO2 + NADH + H+ (R00709, EC 1.1.1.41). Catalysed by isocitrate dehydrogenase (NAD+): Idh3b (119634680), 119635580, Idh3g (119638103), 119643412, 119644918.
4) 2-Oxoglutarate + Enzyme N6-(lipoyl)lysine => [Dihydrolipoyllysine-residue succinyltransferase] S-succinyldihydrolipoyllysine. 2-Oxoglutarate + Thiamin diphosphate <=> 3-Carboxy-1-hydroxypropyl-ThPP + CO2 (R00621, EC 1.2.4.2). Catalysed by 2-oxoglutarate dehydrogenase E1 component: 119631707, 119644948. Then: 3-Carboxy-1-hydroxypropyl-ThPP + Enzyme N6-(lipoyl)lysine <=> [Dihydrolipoyllysine-residue succinyltransferase] S-succinyldihydrolipoyllysine + Thiamin diphosphate (R03316, EC 1.2.4.2). Catalysed by 2-oxoglutarate dehydrogenase E1 component: 119631707, 119644948. Alternatively: 2-Oxoglutarate + Enzyme N6-(lipoyl)lysine <=> [Dihydrolipoyllysine-residue succinyltransferase] S-succinyldihydrolipoyllysine + CO2 (R01700, EC 1.2.4.2). Catalysed by 2-oxoglutarate dehydrogenase E1 component: 119631707, 119644948.
5) [Dihydrolipoyllysine-residue succinyltransferase] S-succinyldihydrolipoyllysine => Succinyl-CoA + Enzyme N6-(dihydrolipoyl)lysine. Succinyl-CoA + Enzyme N6-(dihydrolipoyl)lysine <=> CoA + [Dihydrolipoyllysine-residue succinyltransferase] S-succinyldihydrolipoyllysine (R02570, EC 2.3.1.61). Catalysed by 2-oxoglutarate dehydrogenase E2 component (dihydrolipoamide succinyltransferase): 119639455, 119642562.
6) Enzyme N6-(dihydrolipoyl)lysine => Enzyme N6-(lipoyl)lysine. Enzyme N6-(dihydrolipoyl)lysine + NAD+ <=> Enzyme N6-(lipoyl)lysine + NADH + H+ (R07618, EC 1.8.1.4). Catalysed by dihydrolipoyl dehydrogenase: 119632653.
7) Succinyl-CoA <=> Succinate. GTP + Succinate + CoA <=> GDP + Orthophosphate + Succinyl-CoA (R00432, EC 6.2.1.4). Catalysed by succinyl-CoA synthetase alpha subunit: Scsalpha1 (119637773), 119644781; succinyl-CoA synthetase beta subunit: ScsbetaG (119638130), ScsbetaA (119639475). Alternatively: ITP + Succinate + CoA <=> IDP + Orthophosphate + Succinyl-CoA (R00727, EC 6.2.1.4). Catalysed by succinyl-CoA synthetase alpha subunit: Scsalpha1, 119644781; succinyl-CoA synthetase beta subunit: ScsbetaG, ScsbetaA.
8) Succinate <=> Fumarate. Quinone + Succinate <=> Hydroquinone + Fumarate (R02164, EC 1.3.5.1). Catalysed by succinate dehydrogenase (ubiquinone) flavoprotein subunit: 119632528, SdhA (119636133); succinate dehydrogenase (ubiquinone) iron-sulfur subunit: SdhB (119636464), SdhBL (119637429); succinate dehydrogenase (ubiquinone) cytochrome b560 subunit: 119642878, 119642883; succinate dehydrogenase (ubiquinone) membrane anchor subunit: 119640835, 119642532.
9) Fumarate <=> (S)-Malate. (S)-Malate <=> Fumarate + H2O (R01082, EC 4.2.1.2). Catalysed by fumarate hydratase, class II: 119637093, 119641067.
10) (S)-Malate <=> Oxaloacetate. (S)-Malate + NAD+ <=> Oxaloacetate + NADH + H+ (R00342, EC 1.1.1.37). Catalysed by malate dehydrogenase: Mdh1 (119633292); malate dehydrogenase: 119641448, 119642139, 119642149, 119644989.

Malonate semialdehyde pathway, propanoyl-CoA => acetyl-CoA (module M00013, complete in this genome)
1) Propanoyl-CoA => Propenoyl-CoA. Electron-transferring flavoprotein + Propanoyl-CoA <=> Reduced electron-transferring flavoprotein + Propenoyl-CoA (R04432, EC 1.3.8.1). Catalysed by butyryl-CoA dehydrogenase: Arc42 (119639394). Alternatively: Propanoyl-CoA + Oxygen <=> Propenoyl-CoA + Hydrogen peroxide (R12356, EC 1.3.3.6). Catalysed by acyl-CoA oxidase: Acox3 (119633181), 119640308, 119640365.
2) Propenoyl-CoA => 3-Hydroxypropionyl-CoA. 3-Hydroxypropionyl-CoA <=> Propenoyl-CoA + H2O (R03045, EC 4.2.1.17). Catalysed by enoyl-CoA hydratase: Echs1 (119644497).
3) 3-Hydroxypropionyl-CoA => 3-Hydroxypropanoate. 3-Hydroxypropanoate + CoA <=> 3-Hydroxypropionyl-CoA + H2O (R03158, EC 3.1.2.4). Catalysed by 3-hydroxyisobutyryl-CoA hydrolase: Hibch (119634879).
4) 3-Hydroxypropanoate => 3-Oxopropanoate. 3-Hydroxypropanoate + NAD+ <=> 3-Oxopropanoate + NADH + H+ (R01608, EC 1.1.1.59). Catalysed by 3-hydroxyisobutyrate/3-hydroxypropionate dehydrogenase: 119644386, 119644388.
5) 3-Oxopropanoate => Acetyl-CoA. 3-Oxopropanoate + CoA + NAD+ <=> Acetyl-CoA + CO2 + NADH + H+ (R00705, EC 1.2.1.18, 1.2.1.27). Catalysed by malonate-semialdehyde dehydrogenase (acetylating) / methylmalonate-semialdehyde dehydrogenase: 119637772. Alternatively: 3-Oxopropanoate + CoA + NADP+ <=> Acetyl-CoA + CO2 + NADPH + H+ (R00706, EC 1.2.1.18). Catalysed by malonate-semialdehyde dehydrogenase (acetylating) / methylmalonate-semialdehyde dehydrogenase: 119637772.

Glycine cleavage system (module M00621, complete in this genome)
1) Glycine + Lipoylprotein <=> [Protein]-S8-aminomethyldihydrolipoyllysine + CO2 (R03425, EC 1.4.4.2). Catalysed by glycine cleavage system P protein (glycine dehydrogenase): 119634611.
2) [Protein]-S8-aminomethyldihydrolipoyllysine + Tetrahydrofolate <=> Dihydrolipoylprotein + 5,10-Methylenetetrahydrofolate + Ammonia (R04125, EC 2.1.2.10). Catalysed by glycine cleavage system T protein (aminomethyltransferase): 119631593.
3) Dihydrolipoylprotein => Lipoylprotein. Dihydrolipoylprotein + NAD+ <=> Lipoylprotein + NADH + H+ (R03815, EC 1.8.1.4). Catalysed by dihydrolipoyl dehydrogenase: 119632653.
4) From the substrate of step 2: Glycine + Tetrahydrofolate => Ammonia + 5,10-Methylenetetrahydrofolate. Glycine + Tetrahydrofolate + NAD+ <=> 5,10-Methylenetetrahydrofolate + Ammonia + CO2 + NADH + H+ (R01221, EC 1.4.1.27). Catalysed by glycine cleavage system P protein (glycine dehydrogenase): 119634611; dihydrolipoyl dehydrogenase: 119632653; glycine cleavage system T protein (aminomethyltransferase): 119631593; glycine cleavage system H protein: ppl (119645354).

Serine biosynthesis, glycerate-3P => serine (module M00020, complete in this genome)
1) 3-Phospho-D-glycerate => 3-Phosphonooxypyruvate. 3-Phospho-D-glycerate + NAD+ <=> 3-Phosphonooxypyruvate + NADH + H+ (R01513, EC 1.1.1.95). Catalysed by D-3-phosphoglycerate dehydrogenase / 2-oxoglutarate reductase: 119633483, 119633493.
2) 3-Phosphonooxypyruvate => O-Phospho-L-serine. O-Phospho-L-serine + 2-Oxoglutarate <=> 3-Phosphonooxypyruvate + L-Glutamate (R04173, EC 2.6.1.52). Catalysed by phosphoserine aminotransferase: 119634961.
3) O-Phospho-L-serine => L-Serine. O-Phospho-L-serine + H2O <=> L-Serine + Orthophosphate (R00582, EC 3.1.3.3). Catalysed by phosphoserine phosphatase: aay (119632460).

Reductive pentose phosphate cycle (Calvin cycle) (module M00165, partly present)
1) CO2 + D-Ribulose 1,5-bisphosphate => 3-Phospho-D-glycerate. Reaction R00024. No gene is listed for this step.
2) 3-Phospho-D-glycerate <=> 3-Phospho-D-glyceroyl phosphate. Reaction R01512 (119632896, 119635367, 119635454), as in step 7 of module M00001.
3) 3-Phospho-D-glyceroyl phosphate <=> D-Glyceraldehyde 3-phosphate. Reaction R01061 (119639885, Gapdh2), as in step 6 of module M00001.
4) D-Glyceraldehyde 3-phosphate <=> Glycerone phosphate. Reaction R01015 (119634356, Tpi), as in step 5 of module M00001.
5) D-Glyceraldehyde 3-phosphate + Glycerone phosphate <=> D-Fructose 1,6-bisphosphate. Reaction R01068 (Ald1), as in step 4 of module M00001.
6) D-Fructose 1,6-bisphosphate => D-Fructose 6-phosphate. D-Fructose 1,6-bisphosphate + H2O <=> D-Fructose 6-phosphate + Orthophosphate (R00762, EC 3.1.3.11). Catalysed by fructose-1,6-bisphosphatase I: fbp (119633450).
7) D-Fructose 6-phosphate + D-Glyceraldehyde 3-phosphate <=> D-Erythrose 4-phosphate + D-Xylulose 5-phosphate. Reaction R01067 (119639876, 119640023), as in step 8 of module M00004.
8) D-Erythrose 4-phosphate + Glycerone phosphate => Sedoheptulose 1,7-bisphosphate. Sedoheptulose 1,7-bisphosphate <=> Glycerone phosphate + D-Erythrose 4-phosphate (R01829, EC 4.1.2.13). Catalysed by fructose-bisphosphate aldolase, class I: Ald1.
9) From the product of step 7: D-Erythrose 4-phosphate + D-Fructose 6-phosphate <=> Sedoheptulose 7-phosphate + D-Glyceraldehyde 3-phosphate. Reaction R08575 (Taldo), as in step 7 of module M00004.
10) From the product of step 8: Sedoheptulose 1,7-bisphosphate => Sedoheptulose 7-phosphate. Reaction R01845. No gene is listed for this step.
11) Sedoheptulose 7-phosphate + D-Glyceraldehyde 3-phosphate <=> D-Ribose 5-phosphate + D-Xylulose 5-phosphate. Reaction R01641 (119639876, 119640023), as in step 6 of module M00004.
12) D-Ribose 5-phosphate <=> D-Ribulose 5-phosphate. Reaction R01056 (Rpi), as in step 5 of module M00004.
13) From the product of step 11: D-Xylulose 5-phosphate <=> D-Ribulose 5-phosphate. Reaction R01529 (Rpe), as in step 4 of module M00004.
14) D-Ribulose 5-phosphate => D-Ribulose 1,5-bisphosphate. Reaction R01523. No gene is listed for this step.

Photorespiration (module M00532, partly present)
1) D-Ribulose 1,5-bisphosphate => 2-Phosphoglycolate + 3-Phospho-D-glycerate. Reaction R03140. No gene is listed for this step.
2) 2-Phosphoglycolate => Glycolate. 2-Phosphoglycolate + H2O <=> Glycolate + Orthophosphate (R01334, EC 3.1.3.18). Catalysed by phosphoglycolate phosphatase: 119632647, 119632648, 119632649, 119632651.
3) Glycolate + Oxygen <=> Glyoxylate + Hydrogen peroxide (R00475, EC 1.1.3.15). Catalysed by (S)-2-hydroxy-acid oxidase: Hao (119636552).
4) Hydrogen peroxide => Oxygen. 2 Hydrogen peroxide <=> Oxygen + 2 H2O (R00009, EC 1.11.1.6). Catalysed by catalase: 119637887, 119644649.
5) From the product of step 3: Glyoxylate + L-Glutamate => 2-Oxoglutarate + Glycine. Glycine + 2-Oxoglutarate <=> Glyoxylate + L-Glutamate (R00372, EC 2.6.1.44). Catalysed by alanine-glyoxylate transaminase / (R)-3-amino-2-methylpropionate-pyruvate transaminase: 119632010; alanine-glyoxylate transaminase / serine-glyoxylate transaminase / serine-pyruvate transaminase: Agxt (119645224).
  Alternative to step 5: Glyoxylate => Glycine. L-Alanine + Glyoxylate <=> Pyruvate + Glycine (R00369, EC 2.6.1.44). Catalysed by alanine-glyoxylate transaminase / (R)-3-amino-2-methylpropionate-pyruvate transaminase: 119632010; alanine-glyoxylate transaminase / serine-glyoxylate transaminase / serine-pyruvate transaminase: Agxt.
6) Glycine => L-Serine. 5,10-Methylenetetrahydrofolate + Glycine + H2O <=> Tetrahydrofolate + L-Serine (R00945, EC 2.1.2.1). Catalysed by glycine hydroxymethyltransferase: Shmt (119635726).
7) L-Serine + Glyoxylate <=> Hydroxypyruvate + Glycine (R00588, EC 2.6.1.45). Catalysed by alanine-glyoxylate transaminase / serine-glyoxylate transaminase / serine-pyruvate transaminase: Agxt.
8) Hydroxypyruvate => D-Glycerate. Reaction R01388 or R01392. No gene is listed for this step.
9) D-Glycerate => 3-Phospho-D-glycerate. Reaction R01514. No gene is listed for this step.
10) From the product of step 7: Glycine => Ammonia. Reaction R01221 (119634611, 119632653, 119631593, ppl), as in step 4 of module M00621.

Further reactions
  Crotonoyl-CoA <=> (S)-3-Hydroxybutanoyl-CoA. (S)-3-Hydroxybutanoyl-CoA <=> Crotonoyl-CoA + H2O (R03026, EC 4.2.1.17). Catalysed by enoyl-CoA hydratase: Echs1.
  Acetoacetyl-CoA <=> Acetyl-CoA. 2 Acetyl-CoA <=> CoA + Acetoacetyl-CoA (R00238, EC 2.3.1.9). Catalysed by acetyl-CoA C-acetyltransferase: Acat2 (119632571), Acat1 (119637104).
  Pyruvate => Oxaloacetate. ATP + Pyruvate + HCO3- <=> ADP + Orthophosphate + Oxaloacetate (R00344, EC 6.4.1.1). Catalysed by pyruvate carboxylase: PCB (119636146).
  D-Glycerate => 2-Phospho-D-glycerate. D-Glycerate + ATP <=> 2-Phospho-D-glycerate + ADP (R08572, EC 2.7.1.165). Catalysed by glycerate 2-kinase: 119640483.
  Oxaloacetate <=> L-Aspartate. L-Aspartate + 2-Oxoglutarate <=> Oxaloacetate + L-Glutamate (R00355, EC 2.6.1.1). Catalysed by aspartate aminotransferase, cytoplasmic: Got1 (119631627); aspartate aminotransferase, mitochondrial: 119631657, Got2 (119635291).
  Pyruvate <=> L-Alanine. L-Alanine + 2-Oxoglutarate <=> Pyruvate + L-Glutamate (R00258, EC 2.6.1.2). Catalysed by alanine transaminase: 119636807, 119637065.
  Acetate => Acetyl-CoA. ATP + Acetate + CoA <=> AMP + Diphosphate + Acetyl-CoA (R00235, EC 6.2.1.1). Catalysed by acetyl-CoA synthetase: AcCoAS (119631592).
  (S)-Malate <=> Pyruvate + CO2. (S)-Malate + NADP+ <=> Pyruvate + CO2 + NADPH + H+ (R00216, EC 1.1.1.40). Catalysed by malate dehydrogenase (oxaloacetate-decarboxylating)(NADP+): 119632520, 119634220, Men-b (119634700), Men (119635206), 119638603.
  D-Ribose 5-phosphate <=> 5-Phospho-alpha-D-ribose 1-diphosphate. ATP + D-Ribose 5-phosphate <=> AMP + 5-Phospho-alpha-D-ribose 1-diphosphate (R01049, EC 2.7.6.1). Catalysed by ribose-phosphate pyrophosphokinase: Prps (119632683).
  2-Oxoglutarate <=> L-Glutamate. L-Glutamate + NADP+ + H2O <=> 2-Oxoglutarate + Ammonia + NADPH + H+ (R00248, EC 1.4.1.3). Catalysed by glutamate dehydrogenase (NAD(P)+): Gdh (119634385), 119634485, 119634650.
  Pyruvate => Acetyl-CoA. Pyruvate + CoA + NAD+ <=> Acetyl-CoA + CO2 + NADH + H+ (R00209, EC 1.2.1.104). Catalysed by pyruvate dehydrogenase E1 component subunit alpha: 119633662, 119644732; pyruvate dehydrogenase E1 component subunit beta: Pdhb (119635027); dihydrolipoyl dehydrogenase: 119632653; pyruvate dehydrogenase E2 component (dihydrolipoyllysine-residue acetyltransferase): muc (119633243).
  Butanoyl-CoA => Crotonoyl-CoA. Butanoyl-CoA + FAD <=> FADH2 + Crotonoyl-CoA (R01175, EC 1.3.3.6, 1.3.8.1). Catalysed by acyl-CoA oxidase: Acox3, 119640308, 119640365; butyryl-CoA dehydrogenase: Arc42.
  2-Oxoglutarate => Succinyl-CoA. 2-Oxoglutarate + CoA + NAD+ <=> Succinyl-CoA + CO2 + NADH + H+ (R08549, EC 1.2.1.105). Catalysed by 2-oxoglutarate dehydrogenase E1 component: 119631707, 119644948; dihydrolipoyl dehydrogenase: 119632653; 2-oxoglutarate dehydrogenase E2 component (dihydrolipoamide succinyltransferase): 119639455, 119642562.
  alpha-D-Glucose 6-phosphate <=> beta-D-Fructose 6-phosphate (R02740, EC 5.3.1.9). Catalysed by glucose-6-phosphate isomerase: Pgi.
  Formaldehyde => Formate. S-(Hydroxymethyl)glutathione + NAD+ <=> S-Formylglutathione + NADH + H+ (R06983, EC 1.1.1.284). Catalysed by S-(hydroxymethyl)glutathione dehydrogenase / alcohol dehydrogenase: Fdh (119638934).

Modules complete in this genome
  Serine biosynthesis, glycerate-3P => serine (M00020)
  Citrate cycle, first carbon oxidation, oxaloacetate => 2-oxoglutarate (M00010)
  Citrate cycle, second carbon oxidation, 2-oxoglutarate => oxaloacetate (M00011)
  Glycolysis, core module involving three-carbon compounds (M00002)
  Pentose phosphate pathway (Pentose phosphate cycle) (M00004)
  PRPP biosynthesis, ribose-5P => PRPP (M00005)
  Pentose phosphate pathway, oxidative phase, glucose-6P => ribulose-5P (M00006)
  Glycolysis (Embden-Meyerhof pathway), glucose => pyruvate (M00001)
  Pentose phosphate pathway, non-oxidative phase, fructose-6P => ribose-5P (M00007)
  Citrate cycle (TCA cycle, Krebs cycle) (M00009)
  Malonate semialdehyde pathway, propanoyl-CoA => acetyl-CoA (M00013)
  Glycine cleavage system (M00621)
  Pyruvate oxidation, pyruvate => acetyl-CoA (M00307)
